One subsystem of GCA_002959915.1 (dienerlab/2026_strain_course), a genome-scale metabolic model of an organism or community that the file does not name: 21 reactions and 6 genes.

1. L-Leucine:2-oxoglutarate aminotransferase, EC 2.6.1.42
   2-Oxoglutarate + L-Leucine <=> L-Glutamate + 4MOP  (cytosol)
   Genes: PPDE01000008_1_135
   KEGG R01090; MetaNetX MNXR96229

2. L-Valine:2-oxoglutarate aminotransferase, EC 2.6.1.42
   2-Oxoglutarate + L-Valine <=> L-Glutamate + 3-Methyl-2-oxobutanoate  (cytosol)
   Genes: PPDE01000008_1_135
   KEGG R01214; MetaNetX MNXR96230

3. L-Isoleucine:2-oxoglutarate aminotransferase, EC 2.6.1.42
   2-Oxoglutarate + L-Isoleucine <=> L-Glutamate + 3MOP  (cytosol)
   Genes: PPDE01000008_1_135
   KEGG R02199; MetaNetX MNXR96228

4. (R)-2,3-Dihydroxy-3-methylbutanoate:NADP+ oxidoreductase (isomerizing), EC 1.1.1.86
   NADP + (2R)-2,3-dihydroxy-3-methylbutanoate <=> H+ + NADPH + (2S)-2-hydroxy-2-methyl-3-oxobutanoate  (cytosol)
   Genes: PPDE01000003_1_258

5. (S)-2-Acetolactate pyruvate-lyase (carboxylating), EC 2.2.1.6
   TPP + (2S)-2-hydroxy-2-methyl-3-oxobutanoate <=> Pyruvate + 2-Hydroxyethyl-ThPP  (cytosol)
   Genes: PPDE01000003_1_255 or PPDE01000008_1_352 or PPDE01000010_1_22

6. pyruvate:pyruvate acetaldehydetransferase (decarboxylating), EC 2.2.1.6
   H+ + 2 Pyruvate => CO2 + ALCTT  (cytosol)
   Genes: PPDE01000003_1_255 or PPDE01000008_1_352 or PPDE01000010_1_22
   KEGG R00006; MetaNetX MNXR106335

7. 2-Acetolactate pyruvate-lyase (carboxylating), EC 2.2.1.6
   ALCTT + TPP <=> Pyruvate + 2-Hydroxyethyl-ThPP  (cytosol)
   Genes: PPDE01000003_1_255 or PPDE01000008_1_352 or PPDE01000010_1_22
   KEGG R03050; MetaNetX MNXR107912

8. pyruvate:thiamin diphosphate acetaldehydetransferase (decarboxylating), EC 2.2.1.6
   H+ + Pyruvate + TPP => CO2 + 2-Hydroxyethyl-ThPP  (cytosol)
   Genes: PPDE01000003_1_255 or PPDE01000008_1_352 or PPDE01000010_1_22
   KEGG R00014; MetaNetX MNXR102428

9. (S)-2-Aceto-2-hydroxybutanoate pyruvate-lyase (carboxylating), EC 2.2.1.6
   2-Hydroxyethyl-ThPP + 2-Oxobutyrate <=> TPP + 2-Aceto-2-hydroxybutanoate  (cytosol)
   Genes: PPDE01000003_1_255 or PPDE01000008_1_352 or PPDE01000010_1_22

10. (S)-2-Aceto-2-hydroxybutanoate:NADP+ oxidoreductase (isomerizing), EC 1.1.1.86
   2-Aceto-2-hydroxybutanoate <=> (R)-3-Hydroxy-3-methyl-2-oxopentanoate  (cytosol)
   Genes: PPDE01000003_1_258

11. (R)-2,3-Dihydroxy-3-methylpentanoate:NADP+ oxidoreductase (isomerizing), EC 1.1.1.86
   NADP + 2,3-Dihydroxy-3-methylvalerate <=> H+ + NADPH + (R)-3-Hydroxy-3-methyl-2-oxopentanoate  (cytosol)
   Genes: PPDE01000003_1_258

12. ketol-acid reductoisomerase (2-Acetolactate), EC 1.1.1.86
   H+ + NADPH + 2-Aceto-2-hydroxybutanoate <=> NADP + 2,3-Dihydroxy-3-methylvalerate  (cytosol)
   Genes: PPDE01000003_1_258

13. (R)-2,3-Dihydroxy-3-methylpentanoate hydro-lyase, EC 4.2.1.9
   2,3-Dihydroxy-3-methylvalerate => H2O + 3MOP  (cytosol)
   Genes: PPDE01000003_1_253

14. dihydroxy-acid dehydratase (2,3-dihydroxy-3-methylpentanoate), EC 4.2.1.9
   2,3-Dihydroxy-3-methylvalerate => H2O + (R)-2-Oxo-3-methylpentanoate  (cytosol)
   Genes: PPDE01000003_1_253

15. pyruvate:2-oxobutanoate acetaldehydetransferase (decarboxylating), EC 2.2.1.6
   H+ + Pyruvate + 2-Oxobutyrate => CO2 + 2-Aceto-2-hydroxybutanoate  (cytosol)
   Genes: PPDE01000003_1_255 or PPDE01000008_1_352 or PPDE01000010_1_22

16. pyruvate:pyruvate acetaldehydetransferase (decarboxylating), EC 2.2.1.6
   H+ + 2 Pyruvate => CO2 + (2S)-2-hydroxy-2-methyl-3-oxobutanoate  (cytosol)
   Genes: PPDE01000003_1_255 or PPDE01000008_1_352 or PPDE01000010_1_22

17. (S)-2-Acetolactate methylmutase, EC 1.1.1.86
   (2S)-2-hydroxy-2-methyl-3-oxobutanoate <=> 2-Oxo-3-hydroxyisovalerate  (cytosol)
   Genes: PPDE01000003_1_258

18. (R)-2,3-Dihydroxy-3-methylbutanoate:NADP+ oxidoreductase (isomerizing), EC 1.1.1.86
   NADP + 2,3-Dihydroxy-isovalerate <=> H+ + NADPH + 2-Oxo-3-hydroxyisovalerate  (cytosol)
   Genes: PPDE01000003_1_258

19. 2,3-Dihydroxy-3-methylbutanoate:NADP+ oxidoreductase (isomerizing), EC 1.1.1.86
   H+ + ALCTT + NADPH => NADP + 2,3-Dihydroxy-isovalerate  (cytosol)
   Genes: PPDE01000003_1_258
   KEGG R03051; MetaNetX MNXR107913

20. 2,3-Dihydroxy-3-methylbutanoate hydro-lyase, EC 4.2.1.9
   2,3-Dihydroxy-isovalerate => H2O + 3-Methyl-2-oxobutanoate  (cytosol)
   Genes: PPDE01000003_1_253
   KEGG R01209; MetaNetX MNXR106867

21. (R)-2,3-Dihydroxy-3-methylbutanoate hydro-lyase, EC 4.2.1.9
   (2R)-2,3-dihydroxy-3-methylbutanoate => H2O + 3-Methyl-2-oxobutanoate  (cytosol)
   Genes: PPDE01000003_1_253

Subsystem: L-valine biosynthesis